# Alanine, aspartate and glutamate metabolism - Granulibacter bethesdensis CGDNIH4
KEGG pathway gbs00250
Organism: Granulibacter bethesdensis CGDNIH4 (Prokaryotes > Bacteria > Alphaproteobacteria > Granulibacter)
Projected from a reference pathway through KEGG orthologs, so not all of it need apply to this organism.
Class: Metabolism > Amino acid metabolism

Reactions:
- Succinate semialdehyde => Succinate. Succinate semialdehyde + NAD+ + H2O <=> Succinate + NADH + H+ (R00713, EC 1.2.1.16). Catalysed by succinate-semialdehyde dehydrogenase / glutarate-semialdehyde dehydrogenase: GbCGDNIH4_1537.
- Succinate semialdehyde => Succinate. Succinate semialdehyde + NADP+ + H2O <=> Succinate + NADPH + H+ (R00714, EC 1.2.1.16, 1.2.1.79). Catalysed by succinate-semialdehyde dehydrogenase / glutarate-semialdehyde dehydrogenase: GbCGDNIH4_1537.
- L-Glutamate <=> Ammonia + 2-Oxoglutarate. L-Glutamate + NADP+ + H2O <=> 2-Oxoglutarate + Ammonia + NADPH + H+ (R00248, EC 1.4.1.13). Catalysed by glutamate synthase (NADPH) large chain: GbCGDNIH4_0704; glutamate synthase (NADPH) small chain: GbCGDNIH4_0703.
- L-Glutamine + 2-Oxoglutarate => L-Glutamate. 2 L-Glutamate + NADP+ <=> L-Glutamine + 2-Oxoglutarate + NADPH + H+ (R00114, EC 1.4.1.13). Catalysed by glutamate synthase (NADPH) large chain: GbCGDNIH4_0704; glutamate synthase (NADPH) small chain: GbCGDNIH4_0703.
- L-Glutamate => L-Glutamine. ATP + L-Glutamate + Ammonia <=> ADP + Orthophosphate + L-Glutamine (R00253, EC 6.3.1.2). Catalysed by glutamine synthetase: GbCGDNIH4_0782, GbCGDNIH4_0957, GbCGDNIH4_2110.
- L-Glutamine => Ammonia + L-Glutamate. L-Glutamine + H2O <=> L-Glutamate + Ammonia (R00256, EC 3.5.1.2, 6.3.5.5). Catalysed by carbamoyl-phosphate synthase large subunit: GbCGDNIH4_2288; carbamoyl-phosphate synthase small subunit: GbCGDNIH4_2286; phosphoribosylformylglycinamidine synthase subunit PurQ / glutaminase: GbCGDNIH4_1669.
- L-Glutamine => Carbamoyl phosphate. 2 ATP + L-Glutamine + HCO3- + H2O <=> 2 ADP + Orthophosphate + L-Glutamate + Carbamoyl phosphate (R00575, EC 6.3.5.5). Catalysed by carbamoyl-phosphate synthase large subunit: GbCGDNIH4_2288; carbamoyl-phosphate synthase small subunit: GbCGDNIH4_2286.
- L-Glutamine => D-Glucosamine 6-phosphate. L-Glutamine + D-Fructose 6-phosphate <=> L-Glutamate + D-Glucosamine 6-phosphate (R00768, EC 2.6.1.16). Catalysed by glutamine---fructose-6-phosphate transaminase (isomerizing): GbCGDNIH4_1238.
- L-Glutamine => 5-Phosphoribosylamine. 5-Phosphoribosylamine + Diphosphate + L-Glutamate <=> L-Glutamine + 5-Phospho-alpha-D-ribose 1-diphosphate + H2O (R01072, EC 2.4.2.14). Catalysed by amidophosphoribosyltransferase: GbCGDNIH4_0470.
- (S)-1-Pyrroline-5-carboxylate <=> L-Glutamate. (S)-1-Pyrroline-5-carboxylate + NAD+ + 2 H2O <=> L-Glutamate + NADH + H+ (R00707, EC 1.2.1.88). Catalysed by RHH-type transcriptional regulator, proline utilization regulon repressor / proline dehydrogenase / delta 1-pyrroline-5-carboxylate dehydrogenase: GbCGDNIH4_0110.
- (S)-1-Pyrroline-5-carboxylate <=> L-Glutamate. (S)-1-Pyrroline-5-carboxylate + NADP+ + 2 H2O <=> L-Glutamate + NADPH + H+ (R00708, EC 1.2.1.88). Catalysed by RHH-type transcriptional regulator, proline utilization regulon repressor / proline dehydrogenase / delta 1-pyrroline-5-carboxylate dehydrogenase: GbCGDNIH4_0110.
- L-Alanine => Pyruvate. L-Alanine + Glyoxylate <=> Pyruvate + Glycine (R00369, EC 2.6.1.44). Catalysed by alanine-glyoxylate transaminase / serine-glyoxylate transaminase / serine-pyruvate transaminase: GbCGDNIH4_0048.
- L-Aspartate <=> Oxaloacetate. L-Aspartate + 2-Oxoglutarate <=> Oxaloacetate + L-Glutamate (R00355, EC 2.6.1.1). Catalysed by aspartate aminotransferase: GbCGDNIH4_0715, GbCGDNIH4_0716.
- L-Aspartate => Oxaloacetate. L-Aspartate + H2O + Oxygen <=> Oxaloacetate + Ammonia + Hydrogen peroxide (R00357, EC 1.4.3.16). Catalysed by L-aspartate oxidase: GbCGDNIH4_0641.
- L-Asparagine => L-Aspartate. L-Asparagine + H2O <=> L-Aspartate + Ammonia (R00485, EC 3.5.1.1). Catalysed by L-asparaginase: GbCGDNIH4_0414.
- L-Aspartate <=> L-Asparagine. ATP + L-Aspartate + L-Glutamine + H2O <=> AMP + Diphosphate + L-Asparagine + L-Glutamate (R00578, EC 6.3.5.4). Catalysed by asparagine synthase (glutamine-hydrolysing): GbCGDNIH4_1983.
- L-Aspartate => N6-(1,2-Dicarboxyethyl)-AMP. GTP + IMP + L-Aspartate <=> GDP + Orthophosphate + N6-(1,2-Dicarboxyethyl)-AMP (R01135, EC 6.3.4.4). Catalysed by adenylosuccinate synthase: GbCGDNIH4_0847.
- N6-(1,2-Dicarboxyethyl)-AMP => Fumarate. N6-(1,2-Dicarboxyethyl)-AMP <=> Fumarate + AMP (R01083, EC 4.3.2.2). Catalysed by adenylosuccinate lyase: GbCGDNIH4_1658.
- L-Aspartate => N-Carbamoyl-L-aspartate. Carbamoyl phosphate + L-Aspartate <=> Orthophosphate + N-Carbamoyl-L-aspartate (R01397, EC 2.1.3.2). Catalysed by aspartate carbamoyltransferase catalytic subunit: GbCGDNIH4_0809.
- L-Aspartate => N-(L-Arginino)succinate. ATP + L-Citrulline + L-Aspartate <=> AMP + Diphosphate + N-(L-Arginino)succinate (R01954, EC 6.3.4.5). Catalysed by argininosuccinate synthase: GbCGDNIH4_0263.
- N-(L-Arginino)succinate => Fumarate. N-(L-Arginino)succinate <=> Fumarate + L-Arginine (R01086, EC 4.3.2.1). Catalysed by argininosuccinate lyase: GbCGDNIH4_0127.
